# Cardiolipin Biosynthesis CL(15:0/i-16:0/i-17:0/20:0) (SMP0279663)

Organism: Mus musculus
Category: Metabolite Pathway / Metabolic

## Summary
Cardiolipin (CL) is an important component of the inner mitochondrial membrane where it constitutes about 20% of the total lipid composition. It is essential for the optimal function of numerous enzymes that are involved in mitochondrial energy metabolism (Wikipedia). Cardiolipin biosynthesis occurs mainly in the mitochondria, but there also exists an alternative synthesis route for CDP-diacylglycerol that takes place in the endoplasmic reticulum. This second route may supplement this pathway. All membrane-localized enzymes are coloured dark green in the image. First, dihydroxyacetone phosphate (or glycerone phosphate) from glycolysis is used by the cytosolic enzyme glycerol-3-phosphate dehydrogenase [NAD(+)] to synthesize sn-glycerol 3-phosphate. Second, the mitochondrial outer membrane enzyme glycerol-3-phosphate acyltransferase esterifies an acyl-group to the sn-1 position of sn-glycerol 3-phosphate to form 1-acyl-sn-glycerol 3-phosphate (lysophosphatidic acid or LPA). Third, the enzyme 1-acyl-sn-glycerol-3-phosphate acyltransferase converts LPA into phosphatidic acid (PA or 1,2-diacyl-sn-glycerol 3-phosphate) by esterifying an acyl-group to the sn-2 position of the glycerol backbone. PA is then transferred to the inner mitochondrial membrane to continue cardiolipin synthesis. Fourth, magnesium-dependent phosphatidate cytidylyltransferase catalyzes the conversion of PA into CDP-diacylglycerol. Fifth, CDP-diacylglycerol--glycerol-3-phosphate 3-phosphatidyltransferase synthesizes phosphatidylglycerophosphate (PGP). Sixth, phosphatidylglycerophosphatase and protein-tyrosine phosphatase dephosphorylates PGP to form phosphatidylglycerol (PG). Last, cardiolipin synthase catalyzes the synthesis of cardiolipin by transferring a phosphatidyl group from a second CDP-diacylglycerol to PG. It requires a divalent metal cation cofactor.

## References
PMID 3027100, PMID 3755721, PMID 3015943, PMID 1721057, PMID 16682971, PMID 16141072